Arginine and proline metabolism in Salmonella pullorum (strain RKS5078 / SGSC2294)
Subsystem of Path2Models BMID000000140979, a genome-scale metabolic model of Salmonella pullorum (strain RKS5078 / SGSC2294). It holds 53 reactions and 84 genes.
The model assigns no subsystems; reactions are grouped by the KEGG pathway of their KEGG reaction, so a group may be only a fragment of its pathway. Arrows are two-way because the pipeline did not curate directions.

reaction | equation | compartment | EC | gene rule | PMID
L-Glutamate:ammonia ligase (ADP-forming) | H(+) + L-glutamine zwitterion + ADP + phosphate ⇌ NH4(+) + ATP + L-glutamate | intracellular | 6.3.1.2 | SPUL_3664 or SPUL_1343 or MetaCyc_GH9O_4960_MONOMER | -
L-glutamate:NAD+ oxidoreductase (deaminating) | H2O + NAD(+) + L-glutamate ⇌ H(+) + NADH(2-) + NH4(+) + 2-oxoglutarate | intracellular | 1.4.1.2, 1.4.1.3, 1.4.1.4 | SPUL_1610 or SPUL_1113 or SPUL_3340 or SPUL_3341 or MetaCyc_GH9O_2041_MONOMER | -
L-Glutamate:NADP+ oxidoreductase (deaminating) | H2O + NADP(+) + L-glutamate ⇌ H(+) + NH4(+) + 2-oxoglutarate + NADPH | intracellular | 1.4.1.13, 1.4.1.2, 1.4.1.3, 1.4.1.4 | SPUL_1610 or SPUL_1113 or SPUL_3340 or SPUL_3341 or MetaCyc_GH9O_2041_MONOMER or MetaCyc_GH9O_4143_MONOMER or MetaCyc_GH9O_4144_MONOMER | -
N2-Acetyl-L-ornithine:2-oxoglutarate aminotransferase | 2-oxoglutarate + N(2)-acetyl-L-ornithine zwitterion ⇌ 2-acetamido-5-oxopentanoate + L-glutamate | intracellular | 2.6.1.11 | SPUL_4113 or MetaCyc_GH9O_2037_MONOMER or MetaCyc_GH9O_4303_MONOMER | -
N-acetyl-L-glutamate-5-semialdehyde:NADP+ 5-oxidoreductase (phosphrylating) | H(+) + N-acetyl-L-gamma-glutamyl phosphate(3-) + NADPH ⇌ 2-acetamido-5-oxopentanoate + NADP(+) + phosphate | intracellular | 1.2.1.38 | SPUL_3536 or MetaCyc_GH9O_5096_MONOMER | -
(S)-1-pyrroline-5-carboxylate:NADP+ oxidoreductase | 2 H2O + (S)-1-pyrroline-5-carboxylate + NADP(+) ⇌ H(+) + NADPH + L-glutamate | intracellular | 1.5.1.12 | SPUL_1934 or MetaCyc_GH9O_2420_MONOMER | -
L-Glutamine amidohydrolase | H2O + L-glutamine zwitterion ⇌ NH4(+) + L-glutamate | intracellular | 1.4.1.13, 1.4.7.1, 3.5.1.2, 3.5.1.38, 4.3.3.6, 6.3.5.4, 6.3.5.5 | SPUL_1343 or SPUL_3664 or MetaCyc_GH9O_81_MONOMER or MetaCyc_GH9O_82_MONOMER or MetaCyc_GH9O_1776_MONOMER or MetaCyc_GH9O_2859_MONOMER or MetaCyc_GH9O_4143_MONOMER or MetaCyc_GH9O_4144_MONOMER or MetaCyc_GH9O_4811_MONOMER | -
(S)-1-pyrroline-5-carboxylate:NAD+ oxidoreductase | 2 H2O + (S)-1-pyrroline-5-carboxylate + NAD(+) ⇌ H(+) + NADH(2-) + L-glutamate | intracellular | 1.5.1.-, 1.5.1.12 | SPUL_1934 | -
acetyl-CoA:L-glutamate N-acetyltransferase | H(+) + CoA + N-acetyl-L-glutamate(2-) ⇌ acetyl-CoA(4-) + L-glutamate | intracellular | 2.1.4.1, 2.3.1.1 | SPUL_3000 or MetaCyc_GH9O_3714_MONOMER | -
acetyl-CoA:putrescine N-acetyltransferase | H(+) + N-acetylputrescinium + CoA ⇌ putrescine + acetyl-CoA(4-) | intracellular | 2.3.1.57 | SPUL_1318 or MetaCyc_GH9O_1806_MONOMER | -
S-adenosylmethioninamine:putrescine 3-aminopropyltransferase | H(+) + spermidine(3+) + 5'-S-methyl-5'-thioadenosine ⇌ putrescine + S-adenosylmethioninaminium | intracellular | 2.5.1.16 | SPUL_0182 or MetaCyc_GH9O_204_MONOMER | -
S-adenosyl-L-methionine carboxy-lyase [(5-deoxy-5-adenosyl)(3-aminopropyl)methylsulfonium-forming] | H(+) + S-adenosyl-L-methionine ⇌ CO(2) + S-adenosylmethioninaminium | intracellular | 4.1.1.50 | SPUL_0181 or MetaCyc_GH9O_203_MONOMER | -
S-adenosylmethioninamine:spermidine 3-aminopropyltransferase | H(+) + 5'-S-methyl-5'-thioadenosine + spermine(4+) ⇌ spermidine(3+) + S-adenosylmethioninaminium | intracellular | 2.5.1.16, 2.5.1.22 | SPUL_0182 | -
ATP:carbamate phosphotransferase | 2 H(+) + carbamoyl phosphate(2-) + ADP ⇌ CO(2) + NH4(+) + ATP | intracellular | 2.7.2.2 | SPUL_2427 or SPUL_4441 or MetaCyc_GH9O_3025_MONOMER or MetaCyc_GH9O_5610_MONOMER | -
L-arginine carboxy-lyase (agmatine-forming) | H(+) + L-argininium(1+) ⇌ CO(2) + agmatinium(2+) | intracellular | 4.1.1.19 | SPUL_3089 or SPUL_4288 or MetaCyc_GH9O_3840_MONOMER | -
Agmatine amidinohydrolase | H2O + agmatinium(2+) ⇌ urea + putrescine | intracellular | 3.5.3.11 | SPUL_3080 or MetaCyc_GH9O_3828_MONOMER | -
L-ornithine carboxy-lyase (putrescine-forming) | H(+) + L-ornithinium(1+) ⇌ putrescine + CO(2) | intracellular | 4.1.1.17 | SPUL_2262 or MetaCyc_GH9O_2833_MONOMER or MetaCyc_GH9O_3872_MONOMER | -
N2-succinyl-L-arginine iminohydrolase (decarboxylating) | 2 H(+) + N(2)-(3-carboxylatopropionyl)-L-arginine(1-) + 2 H2O ⇌ N(2)-succinyl-L-ornithinate(1-) + CO(2) + 2 NH4(+) | intracellular | 2.6.1.69, 3.5.3.23 | SPUL_1121 or MetaCyc_GH9O_2034_MONOMER | -
Carbon-dioxide:ammonia ligase (ADP-forming,carbamate-phosphorylating) | 3 H(+) + carbamoyl phosphate(2-) + 2 ADP + phosphate ⇌ CO(2) + NH4(+) + H2O + 2 ATP | intracellular | 6.3.4.16 | SPUL_2427 or SPUL_4441 or MetaCyc_GH9O_81_MONOMER or MetaCyc_GH9O_82_MONOMER | -
L-Arginine:oxygen 2-oxidoreductase (decarboxylating) | dioxygen + L-argininium(1+) ⇌ CO(2) + H2O + 4-guanidiniumylbutanamide(1+) | intracellular | 1.13.12.1 | MetaCyc_GH9O_3840_MONOMER | -
L-Arginine iminohydrolase | H2O + L-argininium(1+) ⇌ NH4(+) + L-citrulline zwitterion | intracellular | 3.5.3.15, 3.5.3.6 | SPUL_4442 or MetaCyc_GH9O_5611_MONOMER | -
L-Citrulline:L-aspartate ligase (AMP-forming) | H(+) + diphosphate(3-) + AMP + (N(omega)-L-arginino)succinate(1-) ⇌ L-citrulline zwitterion + ATP + L-aspartate(1-) | intracellular | 6.3.4.5 | SPUL_3298 or MetaCyc_GH9O_4092_MONOMER | -
Carbamoyl-phosphate:L-ornithine carbamoyltransferase | H(+) + L-citrulline zwitterion + phosphate ⇌ L-ornithinium(1+) + carbamoyl phosphate(2-) | intracellular | 2.1.3.3 | SPUL_4439 or SPUL_4445 or MetaCyc_GH9O_5608_MONOMER or MetaCyc_GH9O_5615_MONOMER | -
N2-Acetyl-L-ornithine amidohydrolase | H2O + N(2)-acetyl-L-ornithine zwitterion ⇌ L-ornithinium(1+) + acetate | intracellular | 3.5.1.14, 3.5.1.16 | SPUL_3537 or MetaCyc_GH9O_5095_MONOMER | -
N2-Acetyl-L-ornithine:L-glutamate N-acetyltransferase | L-ornithinium(1+) + N-acetyl-L-glutamate(2-) ⇌ N(2)-acetyl-L-ornithine zwitterion + L-glutamate | intracellular | 2.3.1.35 | SPUL_3537 or MetaCyc_GH9O_3714_MONOMER | -
N2-succinyl-L-ornithine:2-oxoglutarate 5-aminotransferase | N(2)-succinyl-L-ornithinate(1-) + 2-oxoglutarate ⇌ N-succinyl-L-glutamic 5-semialdehyde(2-) + L-glutamate | intracellular | 2.6.1.81 | SPUL_1118 or MetaCyc_GH9O_2037_MONOMER | -
N-succinyl-L-glutamate amidohydrolase | succinate(2-) + L-glutamate ⇌ N-(3-carboxylatopropanoyl)-L-glutamate(3-) + H2O | intracellular | 3.5.1.96 | SPUL_1122 or MetaCyc_GH9O_2033_MONOMER | -
N-succinyl-L-glutamate 5-semialdehyde:NAD+ oxidoreductase | 2 H(+) + NADH(2-) + N-(3-carboxylatopropanoyl)-L-glutamate(3-) ⇌ N-succinyl-L-glutamic 5-semialdehyde(2-) + H2O + NAD(+) | intracellular | 1.2.1.71 | SPUL_1120 or MetaCyc_GH9O_2035_MONOMER | -
L-Proline:NAD+ 5-oxidoreductase | H(+) + H(+) + NADH(2-) + (S)-1-pyrroline-5-carboxylate ⇌ L-proline + NAD(+) | intracellular | 1.5.1.2, 1.5.99.8 | SPUL_2586 or SPUL_1934 | -
trans-4-Hydroxy-L-proline:NAD+ 5-oxidoreductase | H(+) + H(+) + NADH(2-) + 1-pyrroline-3-hydroxy-5-carboxylate ⇌ NAD(+) + trans-4-hydroxy-L-proline zwitterion | intracellular | 1.5.1.12, 1.5.1.2 | SPUL_2586 | -
trans-4-Hydroxy-L-proline:NADP+ 5-oxidoreductase | H(+) + H(+) + NADPH + 1-pyrroline-3-hydroxy-5-carboxylate ⇌ NADP(+) + trans-4-hydroxy-L-proline zwitterion | intracellular | 1.5.1.12, 1.5.1.2 | SPUL_2586 | -
trans-4-Hydroxy-L-proline:(acceptor) oxidoreductase | H(+) + FADH2 + 1-pyrroline-3-hydroxy-5-carboxylate ⇌ trans-4-hydroxy-L-proline zwitterion + FAD | intracellular | 1.5.-.-, 1.5.1.12, 1.5.99.8 | SPUL_2586 | -
L-Proline:NADP+ 5-oxidoreductase | 2 H(+) + (S)-1-pyrroline-5-carboxylate + NADPH ⇌ L-proline + NADP(+) | intracellular | 1.5.1.2 | SPUL_2586 or SPUL_1934 or MetaCyc_GH9O_3197_MONOMER | -
L-1-Pyrroline-3-hydroxy-5-carboxylate:NADP+ oxidoreductase | 2 H2O + NADP(+) + 1-pyrroline-3-hydroxy-5-carboxylate ⇌ H(+) + 4-hydroxy-L-glutamate(1-) + NADPH | intracellular | 1.5.1.12 | SPUL_1934 | -
L-1-Pyrroline-3-hydroxy-5-carboxylate:NAD+ oxidoreductase | 2 H2O + NAD(+) + 1-pyrroline-3-hydroxy-5-carboxylate ⇌ H(+) + NADH(2-) + 4-hydroxy-L-glutamate(1-) | intracellular | 1.5.1.-, 1.5.1.12 | SPUL_1934 or MetaCyc_GH9O_2420_MONOMER | -
L-erythro-4-Hydroxyglutamate:NAD+ oxidoreductase | H2O + L-4-hydroxyglutamate semialdehyde + NAD(+) ⇌ 2 H(+) + NADH(2-) + 4-hydroxy-L-glutamate(1-) | intracellular | 1.5.1.12, 1.5.99.8 | SPUL_1934 | -
L-Glutamate 5-semialdehyde:NAD+ oxidoreductase | H2O + L-glutamic 5-semialdehyde zwitterion + NAD(+) ⇌ 2 H(+) + NADH(2-) + L-glutamate | intracellular | 1.5.1.12 | SPUL_1934 | -
ATP:L-glutamate 5-phosphotransferase | ATP + L-glutamate ⇌ L-gamma-glutamyl phosphate(2-) + ADP | intracellular | 2.7.2.11 | SPUL_2651 or MetaCyc_GH9O_3272_MONOMER | -
L-glutamate-5-semialdehyde:NADP+ 5-oxidoreductase (phosphorylating) | H(+) + L-gamma-glutamyl phosphate(2-) + NADPH ⇌ L-glutamic 5-semialdehyde zwitterion + NADP(+) + phosphate | intracellular | 1.2.1.41 | SPUL_2650 or MetaCyc_GH9O_3271_MONOMER | -
R03314 | H(+) + H2O + (S)-1-pyrroline-5-carboxylate ⇌ L-glutamic 5-semialdehyde zwitterion | intracellular | - | - | -
L-Ornithine:2-oxo-acid aminotransferase | L-ornithinium(1+) + 2-oxoglutarate ⇌ L-glutamic 5-semialdehyde zwitterion + L-glutamate | intracellular | 2.6.1.13 | - | -
putrescine:2-oxoglutarate aminotransferase | putrescine + 2-oxoglutarate ⇌ 4-ammoniobutanal + L-glutamate | intracellular | 2.6.1.29, 2.6.1.82 | SPUL_3231 or MetaCyc_GH9O_4006_MONOMER | -
4-aminobutanal:NAD+ 1-oxidoreductase | H2O + 4-ammoniobutanal + NAD(+) ⇌ 2 H(+) + NADH(2-) + 4-aminobutanoate | intracellular | 1.2.1.-, 1.2.1.19, 1.2.1.3 | SPUL_1408 or MetaCyc_GH9O_1685_MONOMER | -
L-Arginine,NADPH:oxygen oxidoreductase (nitric-oxide-forming) | 4 H2O + 2 L-citrulline zwitterion + 2 nitric oxide + 3 NADP(+) ⇌ H(+) + 4 dioxygen + 3 NADPH + 2 L-argininium(1+) | intracellular | 1.14.13.165, 1.14.13.39 | SPUL_4442 | -
2-(Nomega-L-arginino)succinate arginine-lyase (fumarate-forming) | L-argininium(1+) + fumarate(2-) ⇌ (N(omega)-L-arginino)succinate(1-) | intracellular | 4.3.2.1 | SPUL_3534 or MetaCyc_GH9O_5098_MONOMER | -
succinyl-CoA:L-arginine N2-succinyltransferase | H(+) + CoA + N(2)-(3-carboxylatopropionyl)-L-arginine(1-) ⇌ L-argininium(1+) + succinyl-CoA(5-) | intracellular | 2.3.1.109 | SPUL_1119 | -
L-Arginine amidinohydrolase | H2O + L-argininium(1+) ⇌ L-ornithinium(1+) + urea | intracellular | 3.5.3.1 | - | -
L-proline:(acceptor) oxidoreductase | H(+) + AH2 + (S)-1-pyrroline-5-carboxylate ⇌ L-proline + an oxidized electron acceptor | intracellular | 1.5.99.8 | SPUL_1934 or SPUL_2586 or MetaCyc_GH9O_2420_MONOMER | -
N-acetyl-L-citrulline amidohydrolase | H2O + N-acetyl-L-citrullinate ⇌ L-citrulline zwitterion + acetate | intracellular | 3.5.1.16, 3.5.1.- | SPUL_3537 or MetaCyc_GH9O_5095_MONOMER | -
N-Acetylputrescine acetylhydrolase | putrescine + acetate ⇌ N-acetylputrescinium + H2O | intracellular | 3.5.1.62 | SPUL_1318 | -
Creatinine iminohydrolase | H(+) + creatinine + H2O ⇌ NH4(+) + N-methylhydantoin | intracellular | 3.5.4.1, 3.5.4.21 | SPUL_3344 | -
ATP:N-acetyl-L-glutamate 5-phosphotransferase | ATP + N-acetyl-L-glutamate(2-) ⇌ N-acetyl-L-gamma-glutamyl phosphate(3-) + ADP | intracellular | 2.7.2.8 | SPUL_3535 or MetaCyc_GH9O_5097_MONOMER | -
D-4-Hydroxy-2-oxoglutarate glyoxylate-lyase | pyruvate + glyoxylate ⇌ D-4-hydroxy-2-oxoglutarate | intracellular | 4.1.1.3, 4.1.2.14, 4.1.3.16 | SPUL_0058 or SPUL_0059 or SPUL_0060 or SPUL_2208 or SPUL_2209 or SPUL_3361 or SPUL_3362 or SPUL_3363 or SPUL_1768 | -

Genes: SPUL_2427, SPUL_4441, MetaCyc_GH9O_3025_MONOMER, MetaCyc_GH9O_5610_MONOMER, SPUL_3298, MetaCyc_GH9O_4092_MONOMER, SPUL_3534, MetaCyc_GH9O_5098_MONOMER, SPUL_1610, SPUL_1113, SPUL_3340, SPUL_3341, MetaCyc_GH9O_2041_MONOMER, MetaCyc_GH9O_4143_MONOMER, MetaCyc_GH9O_4144_MONOMER, SPUL_3664, SPUL_1343, MetaCyc_GH9O_4960_MONOMER, MetaCyc_GH9O_81_MONOMER, MetaCyc_GH9O_82_MONOMER, MetaCyc_GH9O_1776_MONOMER, MetaCyc_GH9O_2859_MONOMER, MetaCyc_GH9O_4811_MONOMER, SPUL_1934, MetaCyc_GH9O_2420_MONOMER, SPUL_0182, MetaCyc_GH9O_204_MONOMER, SPUL_0181, MetaCyc_GH9O_203_MONOMER, SPUL_4439, SPUL_4445, MetaCyc_GH9O_5608_MONOMER, MetaCyc_GH9O_5615_MONOMER, SPUL_3000, MetaCyc_GH9O_3714_MONOMER, SPUL_3535, MetaCyc_GH9O_5097_MONOMER, SPUL_3536, MetaCyc_GH9O_5096_MONOMER, SPUL_4113, MetaCyc_GH9O_2037_MONOMER, MetaCyc_GH9O_4303_MONOMER, SPUL_3537, MetaCyc_GH9O_5095_MONOMER, SPUL_2586, MetaCyc_GH9O_3197_MONOMER, SPUL_0058, SPUL_0059, SPUL_0060, SPUL_2208, SPUL_2209, SPUL_3361, SPUL_3362, SPUL_3363, SPUL_1768, SPUL_3089, SPUL_4288, MetaCyc_GH9O_3840_MONOMER, SPUL_3080, MetaCyc_GH9O_3828_MONOMER, SPUL_1119, SPUL_1121, MetaCyc_GH9O_2034_MONOMER, SPUL_1118, SPUL_1120, MetaCyc_GH9O_2035_MONOMER, SPUL_1122, MetaCyc_GH9O_2033_MONOMER, SPUL_2262, MetaCyc_GH9O_2833_MONOMER, MetaCyc_GH9O_3872_MONOMER, SPUL_2651, MetaCyc_GH9O_3272_MONOMER, SPUL_2650, MetaCyc_GH9O_3271_MONOMER, SPUL_3231, MetaCyc_GH9O_4006_MONOMER, SPUL_1408, MetaCyc_GH9O_1685_MONOMER, SPUL_1318, MetaCyc_GH9O_1806_MONOMER, SPUL_4442, MetaCyc_GH9O_5611_MONOMER, SPUL_3344